L-tryptophan degradation IV (via indole-3-lactate) in an organism or community that the file does not name
Subsystem of GCA_003697165.2 (dienerlab/2026_strain_course), a genome-scale metabolic model of an organism or community that the file does not name. It holds 16 reactions and 4 genes.

1. L-Aspartate:2-oxoglutarate aminotransferase, EC 2.6.1.1, 2.6.1.57, 2.6.1.27
   2-Oxoglutarate + L-Aspartate ⇌ L-Glutamate + Oxaloacetate  (cytosol)
   Genes: CP033092_2_2931 or CP033092_2_4223 or CP033092_2_4529

2. L-Tryptophan:2-oxoglutarate aminotransferase, EC 2.6.1.1, 2.6.1.57, 2.6.1.27
   2-Oxoglutarate + L-Tryptophan ⇌ L-Glutamate + Indolepyruvate  (cytosol)
   Genes: CP033092_2_2931 or CP033092_2_4223 or CP033092_2_4529

3. L-Phenylalanine:2-oxoglutarate aminotransferase, EC 2.6.1.1, 2.6.1.57, 2.6.1.27
   2-Oxoglutarate + L-Phenylalanine ⇌ L-Glutamate + Phenylpyruvate  (cytosol)
   Genes: CP033092_2_2931 or CP033092_2_4223 or CP033092_2_4529

4. L-Tyrosine:2-oxoglutarate aminotransferase, EC 2.6.1.1, 2.6.1.57, 2.6.1.27
   2-Oxoglutarate + L-Tyrosine ⇌ L-Glutamate + p-hydroxyphenylpyruvate  (cytosol)
   Genes: CP033092_2_2931 or CP033092_2_4223 or CP033092_2_4529

5. L-Cysteine:2-oxoglutarate aminotransferase, EC 2.6.1.1, 2.6.1.57, 2.6.1.27
   2-Oxoglutarate + L-Cysteine ⇌ L-Glutamate + Mercaptopyruvate  (cytosol)
   Genes: CP033092_2_2931 or CP033092_2_4223 or CP033092_2_4529

6. L-Cysteate:2-oxoglutarate aminotransferase, EC 2.6.1.1, 2.6.1.57, 2.6.1.27
   2-Oxoglutarate + L-Cysteate ⇌ L-Glutamate + 3-Sulfopyruvate  (cytosol)
   Genes: CP033092_2_2931 or CP033092_2_4223 or CP033092_2_4529

7. 3-Sulfino-L-alanine:2-oxoglutarate aminotransferase, EC 2.6.1.1, 2.6.1.57, 2.6.1.27
   2-Oxoglutarate + 3-Sulfinoalanine ⇌ L-Glutamate + 3-Sulfinopyruvate  (cytosol)
   Genes: CP033092_2_2931 or CP033092_2_4223 or CP033092_2_4529

8. 5-Hydroxy-L-tryptophan:2-oxoglutarate aminotransferase, EC 2.6.1.1, 2.6.1.57, 2.6.1.27
   2-Oxoglutarate + 5-Hydroxy-L-tryptophan ⇌ L-Glutamate + 5-Hydroxyindolepyruvate  (cytosol)
   Genes: CP033092_2_2931 or CP033092_2_4223 or CP033092_2_4529

9. L-erythro-4-Hydroxyglutamate:2-oxoglutarate aminotransferase, EC 2.6.1.1, 2.6.1.57, 2.6.1.27
   2-Oxoglutarate + (2S,4R)-2-amino-4-hydroxypentanedioate ⇌ L-Glutamate + (2R)-2-hydroxy-4-oxopentanedioate  (cytosol)
   Genes: CP033092_2_2931 or CP033092_2_4223 or CP033092_2_4529

10. 4-hydroxyphenyllactate:NAD+ oxidoreductase, EC 1.1.1.110
   NAD + HPL ⇌ H+ + NADH + p-hydroxyphenylpyruvate  (cytosol)
   Genes: CP033092_2_2430

11. (R)-3-(4-hydroxyphenyl)lactate:NAD+ 2-oxidoreductase, EC 1.1.1.110
   NAD + (R)-3-(4-Hydroxyphenyl)lactate ⇌ H+ + NADH + p-hydroxyphenylpyruvate  (cytosol)
   Genes: CP033092_2_2430

12. 4-Hydroxyphenyllactate:NADP+ oxidoreductase, EC 1.1.1.110
   NADP + HPL ⇌ H+ + NADPH + p-hydroxyphenylpyruvate  (cytosol)
   Genes: CP033092_2_2430

13. (R)-3-(4-hydroxyphenyl)lactate:NADP+ 2-oxidoreductase, EC 1.1.1.110
   NADP + (R)-3-(4-Hydroxyphenyl)lactate ⇌ H+ + NADPH + p-hydroxyphenylpyruvate  (cytosol)
   Genes: CP033092_2_2430

14. Phenyllactate:NAD+ oxidoreductase, EC 1.1.1.110
   NAD + PLCT ⇌ H+ + NADH + Phenylpyruvate  (cytosol)
   Genes: CP033092_2_2430

15. Phenyllactate:NADP+ oxidoreductase, EC 1.1.1.110
   NADP + PLCT ⇌ H+ + NADPH + Phenylpyruvate  (cytosol)
   Genes: CP033092_2_2430

16. Indolelactate:NAD+ oxidoreductase, EC 1.1.1.110
   NAD + Indolelactate ⇌ H+ + NADH + Indolepyruvate  (cytosol)
   Genes: CP033092_2_2430

Genes: CP033092_2_2931, CP033092_2_4223, CP033092_2_4529, CP033092_2_2430